KBase model GCF_000284375.1: Butanoate metabolism
Organism: Bradyrhizobium japonicum USDA 6
4 reactions and 34 genes.
The model file names no subsystems; reactions are grouped by the subsystem or pathway that their identifiers have in BiGG, VMH, KEGG or MetaCyc, so a group may be only a fragment of its pathway.

- NAD + BDOH <=> NADH + H+ + ACTN in the cytosol. (R,R)-Butane-2,3-diol:NAD+ oxidoreductase (EC 1.1.1.4), encoded by BJ6T_RS33460.
- NAD + ACTN <=> NADH + H+ + DTYL in the cytosol. Acetoin:NAD+ oxidoreductase (EC 1.1.1.-, 1.1.1.304, 1.1.1.5), encoded by BJ6T_RS02005.
- NAD + D-Malate => NADH + CO2 + Pyruvate in the cytosol. (R)-Malate:NAD+ oxidoreductase (decarboxylating) (EC 1.1.1.83), encoded by BJ6T_RS32970 and BJ6T_RS13815.
- ATP + CoA + Acetoacetate => PPi + AMP + H+ + Acetoacetyl-CoA in the cytosol. Acetoacetate:CoA ligase (AMP-forming) (EC 6.2.1.16), encoded by BJ6T_RS24355 or (BJ6T_RS00655 and BJ6T_RS28760 and BJ6T_RS07465 and BJ6T_RS30435 and BJ6T_RS17920 and BJ6T_RS12675 and BJ6T_RS24115 and BJ6T_RS06720 and BJ6T_RS06665 and BJ6T_RS29820 and BJ6T_RS40555 and BJ6T_RS07770 and BJ6T_RS07145 and BJ6T_RS04885 and BJ6T_RS41150 and BJ6T_RS19375 and BJ6T_RS32795 and BJ6T_RS40310 and BJ6T_RS32810 and BJ6T_RS03960 and BJ6T_RS03515 and BJ6T_RS36670 and BJ6T_RS02310 and BJ6T_RS31595 and BJ6T_RS05205 and BJ6T_RS31065 and BJ6T_RS30020 and BJ6T_RS27710 and BJ6T_RS29755).